Organism: Homo sapiens
Category: Metabolite Pathway / Metabolic

## Reactions
1. NADH + Dihydroxyacetone phosphate + Hydrogen Ion => NAD + Glycerol 3-phosphate; catalyst: Glycerol-3-phosphate dehydrogenase [NAD(+)], cytoplasmic (GPD1)
2. Stearoyl-CoA + Glycerol 3-phosphate => Coenzyme A + LPA(18:0/0:0); catalyst: Glycerol-3-phosphate acyltransferase 1, mitochondrial (GPAM)
3. Tetracosanoyl-CoA + LPA(18:0/0:0) => Coenzyme A + PA(18:0/24:0); catalyst: 1-acyl-sn-glycerol-3-phosphate acyltransferase alpha (AGPAT1)
4. Water + PA(18:0/24:0) => DG(18:0/24:0/0:0) + Phosphate; catalyst: Phosphatidate phosphatase LPIN1 (LPIN1)
5. Nervonoyl-CoA + DG(18:0/24:0/0:0) => Coenzyme A + TG(18:0/24:0/24:1(15Z)); catalyst: Diacylglycerol O-acyltransferase 1 (DGAT1)

## Linked pathways
Glycolysis via Dihydroxyacetone phosphate

## Proteins
Glycerol-3-phosphate acyltransferase 1, mitochondrial (GPAM, Q9HCL2); Glycerol-3-phosphate dehydrogenase [NAD(+)], cytoplasmic (GPD1, P21695); 1-acyl-sn-glycerol-3-phosphate acyltransferase alpha (AGPAT1, Q99943); Diacylglycerol O-acyltransferase 1 (DGAT1, O75907); Phosphatidate phosphatase LPIN1 (LPIN1, Q14693)

## Metabolites
Coenzyme A; DG(18:0/24:0/0:0); Dihydroxyacetone phosphate; Glycerol 3-phosphate; Hydrogen Ion; LPA(18:0/0:0); NAD; NADH; Nervonoyl-CoA; PA(18:0/24:0); Phosphate; Stearoyl-CoA; TG(18:0/24:0/24:1(15Z)); Tetracosanoyl-CoA; Water

## Summary
A triglyceride (TG, triacylglycerol, TAG, or triacylglyceride) is an ester derived from glycerol and three fatty acids. Triglycerides are the main constituents of body fat in humans and other animals, as well as vegetable fat. They are also present in the blood to enable the bidirectional transference of adipose fat and blood glucose from the liver, and are a major component of human skin oils. (Wikipedia) De novo biosynthesis of triglycerides is also known as the phosphatidic acid pathway, and it is mainly associated with the liver and adipose tissue. All membrane-localized enzymes are coloured dark green in the image. First, dihydroxyacetone phosphate (or glycerone phosphate) from glycolysis is used by the cytosolic enzyme glycerol-3-phosphate dehydrogenase [NAD(+)] to synthesize sn-glycerol 3-phosphate. Second, the mitochondrial outer membrane enzyme glycerol-3-phosphate acyltransferase esterifies an acyl-group to the sn-1 position of sn-glycerol 3-phosphate to form 1-acyl-sn-glycerol 3-phosphate (lysophosphatidic acid or LPA). The next three steps are localized to the endoplasmic reticulum membrane. The enzyme 1-acyl-sn-glycerol-3-phosphate acyltransferase converts LPA into phosphatidic acid (1,2-diacyl-sn-glycerol 3-phosphate) by esterifying an acyl-group to the sn-2 position of the glycerol backbone. Next, magnesium-dependent phosphatidate phosphatase catalyzes the conversion of phosphatidic acid into diacylglycerol. Last, the enzyme diacylglycerol O-acyltransferase synthesizes triacylglycerol from diacylglycerol and a fatty acyl-CoA.

## References
PMID 18238778, PMID 21873652, PMID 16214399, PMID 8944226, PMID 24549054, PMID 7772607, PMID 14702039, PMID 17974005

Pathway: De Novo Triacylglycerol Biosynthesis TG(18:0/24:0/24:1(15Z)) (SMP0018382, PW019257)